# Cardiolipin Biosynthesis CL(16:0/i-17:0/21:0/22:0) (SMP0208796)

Organism: Homo sapiens
Category: Metabolite Pathway / Metabolic

## Description
Cardiolipin (CL) is an important component of the inner mitochondrial membrane where it constitutes about 20% of the total lipid composition. It is essential for the optimal function of numerous enzymes that are involved in mitochondrial energy metabolism (Wikipedia). Cardiolipin biosynthesis occurs mainly in the mitochondria, but there also exists an alternative synthesis route for CDP-diacylglycerol that takes place in the endoplasmic reticulum. This second route may supplement this pathway. All membrane-localized enzymes are coloured dark green in the image. First, dihydroxyacetone phosphate (or glycerone phosphate) from glycolysis is used by the cytosolic enzyme glycerol-3-phosphate dehydrogenase [NAD(+)] to synthesize sn-glycerol 3-phosphate. Second, the mitochondrial outer membrane enzyme glycerol-3-phosphate acyltransferase esterifies an acyl-group to the sn-1 position of sn-glycerol 3-phosphate to form 1-acyl-sn-glycerol 3-phosphate (lysophosphatidic acid or LPA). Third, the enzyme 1-acyl-sn-glycerol-3-phosphate acyltransferase converts LPA into phosphatidic acid (PA or 1,2-diacyl-sn-glycerol 3-phosphate) by esterifying an acyl-group to the sn-2 position of the glycerol backbone. PA is then transferred to the inner mitochondrial membrane to continue cardiolipin synthesis. Fourth, magnesium-dependent phosphatidate cytidylyltransferase catalyzes the conversion of PA into CDP-diacylglycerol. Fifth, CDP-diacylglycerol--glycerol-3-phosphate 3-phosphatidyltransferase synthesizes phosphatidylglycerophosphate (PGP). Sixth, phosphatidylglycerophosphatase and protein-tyrosine phosphatase dephosphorylates PGP to form phosphatidylglycerol (PG). Last, cardiolipin synthase catalyzes the synthesis of cardiolipin by transferring a phosphatidyl group from a second CDP-diacylglycerol to PG. It requires a divalent metal cation cofactor.

## References
PMID 16678169, PMID 21173190, PMID 22409430, PMID 16460752, PMID 24549054, PMID 7772607, PMID 14702039, PMID 17974005